A KEGG organism pathway
Organism: Leifsonia sp. ZF2019 (Prokaryotes > Bacteria > Actinomycetota > Leifsonia)
Derived from the reference map by orthology, which does not show that the pathway is active here.
Only part of this genome's gene assignments is listed here.

Reactions:
L-Glutamate => L-Glutamyl 5-phosphate. ATP + L-Glutamate <=> ADP + L-Glutamyl 5-phosphate (R00239, EC 2.7.2.11). Catalysed by glutamate 5-kinase: proB (IT072_09945).

Name of this pathway: Carbapenem biosynthesis - Leifsonia sp. ZF2019
KEGG pathway leiz00332
Class: Metabolism > Biosynthesis of other secondary metabolites

Carbapenems are broad-spectrum beta-lactam antibiotics, which are often considered as the antibiotics of last resort. A naturally occurring carbapenem, thienamycin, was first discovered in Streptomyces cattleya. This diagram shows how a simple carbapenem, carbapenem-3-carboxylate, is synthesized from malonyl-CoA and pyrroline-5-carboxylate. For structurally complex carbapenems, such as thienamycin, olivanic acid, epi-thienamycin and carbapenems of the OA-6129 group, uncertainty remains about the mechanism and timing for the inversion of the C-5 carbapenam bridgehead, the desaturation of the C-2/C-3 bond and the attachment of the C-2 and C-6 side chains.
